Cholesterol biosynthesis 1 (Bloch pathway) in Homo sapiens
Subsystem of MDAMB_231 (SysBioChalmers/EnzymeConstrained_humanModels), a genome-scale metabolic model of Homo sapiens. It holds 27 reactions and 19 genes.

1. HMR_1440, EC 1.1.1.34
   2 H+ + HMG-CoA + 2 NADPH → (R)-mevalonate + CoA + 2 NADP+  (cytosol)
   Genes: HMGCR
   Evidence: PMID 10698924, 11108725, 12454262, 3745272, 3883347

2. HMR_1445, EC 2.7.1.36
   (R)-mevalonate + ATP → (R)-5-phosphomevalonate + ADP + H+  (cytosol)
   Genes: MVK
   Evidence: PMID 1377680, 14730012, 11108725, 11111075, 12121718, 17180682, 7904598

3. HMR_1448, EC 2.7.4.2
   (R)-5-diphosphomevalonate + ADP ⇌ (R)-5-phosphomevalonate + ATP  (cytosol)
   Genes: PMVK
   Evidence: PMID 16519518, 14729858, 10191291, 11108725, 12121718, 17180682, 8663599

4. HMR_1454, EC 5.3.3.2
   isopentenyl-pPP → dimethylallyl-PP  (cytosol)
   Genes: IDI1
   Evidence: PMID 8806705, 11108725, 12121718, 17180682

5. Farnesyl-Diphosphate:Farnesyl-Diphosphate Farnesyltransferase, EC 2.5.1.21
   PPi + presqualene-PP ⇌ 2 farnesyl-PP  (cytosol)
   Genes: FDFT1
   Evidence: PMID 10896663, 11108725, 1527001, 17180682, 7864626, 8509416

6. Presqualene-Diphosphate Diphosphate-Lyase (Reducing, Squalene-Forming), EC 2.5.1.21
   H+ + NADPH + presqualene-PP → NADP+ + PPi + squalene  (cytosol)
   Genes: FDFT1
   Evidence: PMID 10896663, 10449533, 1527001, 7864626, 8509416

7. HMR_1470, EC 1.14.13.132
   H+ + NADPH + O2 + squalene → H2O + NADP+ + squalene 2,3-oxide  (cytosol)
   Genes: SQLE
   Evidence: PMID 10666321, 10484604, 11108725, 7946524, 8993542

8. HMR_1473, EC 5.4.99.7
   squalene 2,3-oxide → lanosterol  (cytosol)
   Genes: LSS
   Evidence: PMID 8593458, 5918048, 10484604, 11108725, 7639730, 7946524, 8993542

9. Sterol 14Alpha-Demethylase, EC 1.14.13.70
   H+ + lanosterol + NADPH + O2 → 4,4-dimethyl-14alpha-hydroxymethyl-5alpha-cholesta-8,24-dien-3beta-ol + H2O + NADP+  (cytosol)
   Genes: CYP51A1

10. Sterol 14Alpha-Demethylase, EC 1.14.13.70
   4,4-dimethyl-14alpha-hydroxymethyl-5alpha-cholesta-8,24-dien-3beta-ol + H+ + NADPH + O2 → 4,4-dimethyl-14alpha-formyl-5alpha-cholesta-8,24-dien-3beta-ol + 2 H2O + NADP+  (cytosol)
   Genes: CYP51A1

11. Sterol 14Alpha-Demethylase, EC 1.14.13.70
   4,4-dimethyl-14alpha-formyl-5alpha-cholesta-8,24-dien-3beta-ol + NADPH + O2 → 4,4-dimethyl-5alpha-cholesta-8,14,24-trien-3beta-ol + formate + H2O + NADP+  (cytosol)
   Genes: CYP51A1
   Evidence: PMID 11111101

12. HMR_1484, EC 1.3.1.70
   4,4-dimethyl-5alpha-cholesta-8,14,24-trien-3beta-ol + H+ + NADPH → 14-demethyllanosterol + NADP+  (cytosol)
   Genes: LBR or TM7SF2
   Evidence: PMID 16784888, 11969204, 7946524

13. Methylsterol Monooxygenase, EC 1.14.13.72
   14-demethyllanosterol + H+ + NADPH + O2 → 4alpha-hydroxymethyl-4beta-methyl-5alpha-cholesta-8,24-dien-3beta-ol + H2O + NADP+  (cytosol)
   Genes: MSMO1 or FAXDC2

14. Methylsterol Monooxygenase, EC 1.14.13.72
   4alpha-hydroxymethyl-4beta-methyl-5alpha-cholesta-8,24-dien-3beta-ol + H+ + NADPH + O2 → 4alpha-formyl-4beta-methyl-5alpha-cholesta-8,24-dien-3beta-ol + 2 H2O + NADP+  (cytosol)
   Genes: MSMO1 or FAXDC2

15. Methylsterol Monooxygenase, EC 1.14.13.72
   4alpha-formyl-4beta-methyl-5alpha-cholesta-8,24-dien-3beta-ol + H+ + NADPH + O2 → 4alpha-carboxy-4beta-methyl-5alpha-cholesta-8,24-dien-3beta-ol + H2O + NADP+  (cytosol)
   Genes: MSMO1 or FAXDC2

16. 3Beta-Hydroxysteroid-4Alpha-Carboxylate 3-Dehydrogenase (Decarboxylating), EC 1.1.1.170
   4alpha-carboxy-4beta-methyl-5alpha-cholesta-8,24-dien-3beta-ol + NADP+ → 3-keto-4-methylzymosterol + CO2 + H+ + NADPH  (cytosol)
   Genes: NSDHL or MAGEA2
   Evidence: PMID 10369263, 11969204, 12837764, 14506130, 7946524

17. 3Beta-Hydroxysteroid 3-Dehydrogenase, EC 1.1.1.270
   3-keto-4-methylzymosterol + 3 H+ + NADP+ ⇌ 4alpha-methylzymosterol + NADPH  (cytosol)
   Genes: HSD17B7
   Evidence: PMID 11969204, 10544267, 12732193, 12829805

18. Methylsterol Monooxygenase, EC 1.14.13.72
   4alpha-methylzymosterol + H+ + NADPH + O2 → 4alpha-hydroxymethyl-5alpha-cholesta-8,24-dien-3beta-ol + H2O + NADP+  (cytosol)
   Genes: MSMO1 or FAXDC2

19. Methylsterol Monooxygenase, EC 1.14.13.72
   4alpha-hydroxymethyl-5alpha-cholesta-8,24-dien-3beta-ol + H+ + NADPH + O2 → 4alpha-formyl-5alpha-cholesta-8,24-dien-3beta-ol + 2 H2O + NADP+  (cytosol)
   Genes: MSMO1 or FAXDC2

20. Methylsterol Monooxygenase, EC 1.14.13.72
   4alpha-formyl-5alpha-cholesta-8,24-dien-3beta-ol + H+ + NADPH + O2 → 4alpha-carboxy-5alpha-cholesta-8,24-dien-3beta-ol + H2O + NADP+  (cytosol)
   Genes: MSMO1 or FAXDC2

21. 3Beta-Hydroxysteroid-4Alpha-Carboxylate 3-Dehydrogenase (Decarboxylating), EC 1.1.1.170
   4alpha-carboxy-5alpha-cholesta-8,24-dien-3beta-ol + NADP+ → 5alpha-cholesta-8,24-dien-3-one + CO2 + H+ + NADPH  (cytosol)
   Genes: NSDHL
   Evidence: PMID 14506130

22. 3Beta-Hydroxysteroid 3-Dehydrogenase, EC 1.1.1.270
   5alpha-cholesta-8,24-dien-3-one + H+ + NADPH → NADP+ + zymosterol  (cytosol)
   Genes: HSD17B7
   Evidence: PMID 11969204

23. HMR_1512, EC 5.3.3.5
   zymosterol → 5alpha-cholesta-7,24-dien-3beta-ol  (cytosol)
   Genes: EBP
   Evidence: PMID 10391218, 10391219, 12133002, 2422166, 7946524

24. HMR 1516, EC 1.14.21.6
   5alpha-cholesta-7,24-dien-3beta-ol + H+ + NADPH + O2 → 7-dehydrodesmosterol + 2 H2O + NADP+  (cytosol)
   Genes: SC5D
   Evidence: PMID 12189593, 12812989, 11969204

25. HMR_1519, EC 1.3.1.21
   7-dehydrodesmosterol + H+ + NADPH → desmosterol + NADP+  (cytosol)
   Genes: DHCR7
   Evidence: PMID 9465114, 15670717, 11111101

26. HMR_1526, EC 1.3.1.72
   desmosterol + H+ + NADPH → cholesterol + NADP+  (cytosol)
   Genes: DHCR24
   Evidence: PMID 11519011, 15670717, 7946524, 9465114

27. HMR_1496, EC 1.1.1.170
   4alpha-carboxy-4beta-methyl-5alpha-cholesta-8,24-dien-3beta-ol + NAD+ → 3-keto-4-methylzymosterol + CO2 + H+ + NADH  (cytosol)
   Genes: NSDHL
   Evidence: PMID 14506130, 10369263, 11969204, 12837764, 7946524